Shewanella_SEED_model (YongNie-PKU/GSMM-models): Reactions with no subsystem (part 1 of 3)
Organism: an organism or community that the file does not name
371 reactions and 242 genes.

- S-Adenosyl-L-methionine + S + Dethiobiotin → L-Methionine + H+ + BIOT + 5'-Deoxyadenosine in the cytosol_0. Biotin synthase (EC 2.8.1.6), encoded by AAN55768.1.
- H2O + Gly-Met ⇌ Glycine + L-Methionine in the cytosol_0. aminopeptidase (EC 3.4.13.18), encoded by AAN54682.1 or (AAN54033.1 or AAN54433.1) or (AAN54131.1 or AAN55630.1) or AAN55162.2 or AAN53952.1 or AAN55162.2.
- H2O + gly-asp-L ⇌ Glycine + L-Aspartate in the cytosol_0. aminopeptidase (EC 3.4.13.18), encoded by AAN54682.1 or (AAN54033.1 or AAN54433.1) or (AAN54131.1 or AAN55630.1) or AAN55162.2 or AAN53952.1 or AAN55162.2.
- H2O + Gly-Phe ⇌ Glycine + L-Phenylalanine in the cytosol_0. Gly-Phe aminopeptidase (EC 3.4.11.2), encoded by AAN54682.1 or (AAN54033.1 or AAN54433.1) or (AAN54131.1 or AAN55630.1) or AAN55162.2 or AAN53952.1 or AAN55162.2.
- H2O + L-alanylglycine ⇌ Glycine + L-Alanine in the cytosol_0. aminopeptidase (EC 3.4.13.18), encoded by AAN54682.1 or (AAN54433.1 or AAN54033.1) or (AAN55630.1 or AAN54131.1) or AAN55162.2 or AAN53952.1 or AAN55162.2.
- H2O + Gly-Tyr ⇌ Glycine + L-Tyrosine in the cytosol_0. Gly-Try aminopeptidase (EC 3.4.11.2), encoded by AAN54682.1 or (AAN54033.1 or AAN54433.1) or (AAN54131.1 or AAN55630.1) or AAN55162.2 or AAN53952.1 or AAN55162.2.
- H2O + Gly-Gln ⇌ Glycine + L-Glutamine in the cytosol_0. aminopeptidase (EC 3.4.13.18), encoded by AAN54682.1 or (AAN54433.1 or AAN54033.1) or (AAN55630.1 or AAN54131.1) or AAN55162.2 or AAN53952.1 or AAN55162.2.
- H2O + Gly-Cys ⇌ Glycine + L-Cysteine in the cytosol_0. Gly-Cys aminopeptidase (EC 3.4.11.2), encoded by AAN54682.1 or (AAN54433.1 or AAN54033.1) or (AAN54131.1 or AAN55630.1) or AAN55162.2 or AAN53952.1 or AAN55162.2.
- H2O + gly-glu-L ⇌ L-Glutamate + Glycine in the cytosol_0. methionyl aminopeptidase, encoded by AAN54682.1 or (AAN54033.1 or AAN54433.1) or (AAN54131.1 or AAN55630.1) or AAN55162.2 or AAN53952.1 or AAN55162.2.
- ATP + L-Glutamate + 10-Formyltetrahydrofolate → ADP + Phosphate + H+ + 10-Formyl-THF-L-glutamate in the cytosol_0. 10-Formyltetrahydrofolate:L-glutamate ligase (ADP-forming) (EC 6.3.2.12, 6.3.2.17), encoded by AAN56076.1 and AAN56076.1.
- H2O + ala-L-glu-L ⇌ L-Glutamate + L-Alanine in the cytosol_0. methionyl aminopeptidase, encoded by AAN54682.1 or (AAN54033.1 or AAN54433.1) or (AAN54131.1 or AAN55630.1) or AAN55162.2 or AAN53952.1 or AAN55162.2.
- 2-Oxoglutarate + 4-Hydroxy-L-glutamate ⇌ L-Glutamate + 4-Hydroxy-2-oxoglutarate in the cytosol_0. 4-Hydroxy-L-glutamate:2-oxoglutarate aminotransferase (EC 2.6.1.23), encoded by AAN55322.1 or AAN55440.1 or AAN55384.1.
- L-Glutamate + H+ + L-3-Cyanoalanine → H2O + CO2 + gamma-Glutamyl-3-aminopropiononitrile in the cytosol_0. gamma glutamyltranspeptidase family protein (EC 2.3.2.2), encoded by AAN53817.2 or AAN55003.1.
- ATP + L-Glutamate + H+ ⇌ ADP + L-Glutamyl 1-phosphate in the cytosol_0. ATP:L-glutamate 1-phosphotransferase (EC 2.7.2.13), encoded by AAN54006.1.
- 0.00309647 Zn2+ + 0.00309647 Putrescine + 0.154519 L-Phenylalanine + 0.00309647 Ubiquinone-8 + 0.200831 L-Aspartate + 0.00309647 GSH + 0.010648 Stearoylcardiolipin (B. subtilis) + 35.5403 H2O + 0.50987 Glycine + 0.00309647 Heme + 0.0250106 core oligosaccharide lipid A + 0.219088 L-Glutamine + 0.0792636 L-Histidine + DNA replication + 0.127801 L-Methionine + 0.184355 L-Proline + 0.0908319 UTP + 0.00309647 Tetrahydrofolate + 0.010648 Phosphatidylglycerol dioctadecanoyl + 0.010648 Isoheptadecanoylcardiolipin (B. subtilis) + 0.00309647 Cu2+ + RNA transcription + 0.0841036 CTP + 0.00309647 Siroheme + 0.0160207 dGTP + 0.00309647 NAD + 0.00309647 Spermidine + 0.0250106 Peptidoglycan polymer (n subunits) + 0.00309647 5-Methyltetrahydrofolate + 0.375389 L-Leucine + 40.1102 ATP + 0.427934 L-Alanine + 0.0160207 dCTP + 0.00309647 CoA + 0.00309647 ACP + 0.00309647 Calomide + 0.135407 GTP + 0.010648 Dianteisoheptadecanoylphosphatidylglycerol + 0.179456 L-Serine + 0.00309647 Cl- + 0.00309647 Pyridoxal phosphate + 0.00309647 Riboflavin + 0.00309647 2-Demethylmenaquinone 8 + 0.00309647 Ca2+ + 0.00309647 Sulfate + 0.241799 L-Isoleucine + 0.219088 L-Glutamate + 0.010648 Diisoheptadecanoylphosphatidylethanolamine + 0.0472019 L-Tryptophan + 0.010648 Diisoheptadecanoylphosphatidylglycerol + 0.0160207 dATP + 0.00309647 Menaquinone 8 + 0.00309647 fe3 + 0.246697 L-Arginine + 0.00309647 10-Formyltetrahydrofolate + 0.00309647 TPP + 0.120677 L-Tyrosine + 0.352233 L-Valine + 0.285438 L-Lysine + 0.00309647 S-Adenosyl-L-methionine + 0.00309647 Mn2+ + 0.010648 phosphatidylethanolamine dioctadecanoyl + 0.200831 L-Asparagine + 0.00309647 FAD + 0.00309647 NADP + 0.010648 Anteisoheptadecanoylcardiolipin (B. subtilis) + 0.010648 Dianteisoheptadecanoylphosphatidylethanolamine + Protein biosynthesis + 0.00309647 Fe2+ + 0.00309647 Mg + 0.00309647 Co2+ + 0.0761465 L-Cysteine + 0.211073 L-Threonine + 0.0250106 Bactoprenyl diphosphate + 0.00309647 K+ + 0.0160207 TTP → 39.9969 Phosphate + 0.00309647 Cobinamide + 0.484601 PPi + 0.0250106 Peptidoglycan polymer (n-1 subunits) + Biomass + 40 H+ + 0.00309647 apo-ACP + 40 ADP + 0.00309647 Dimethylbenzimidazole in the cytosol_0. GramNegativeBiomass auto biomass, no gene assigned.
- Undecaprenyl-diphospho-N-acetylmuramoyl--N-acetylglucosamine-L-ala-D-glu-meso-2-6-diaminopimeloyl-D-ala-D-ala + Peptidoglycan polymer (n-1 subunits) ⇌ Bactoprenyl diphosphate + Peptidoglycan polymer (n subunits) in the cytosol_0. Peptidoglycan subunit synthesis, encoded by AAN53365.1 or AAN53711.1 or AAN53154.1.
- H2O + ala-L-Thr-L ⇌ L-Alanine + L-Threonine in the cytosol_0. methionyl aminopeptidase, encoded by AAN54682.1 or (AAN54033.1 or AAN54433.1) or (AAN55630.1 or AAN54131.1) or AAN55162.2 or AAN53952.1 or AAN55162.2.
- H2O + Ala-Gln ⇌ L-Alanine + L-Glutamine in the cytosol_0. aminopeptidase (EC 3.4.13.18), encoded by AAN54682.1 or (AAN54033.1 or AAN54433.1) or (AAN55630.1 or AAN54131.1) or AAN55162.2 or AAN53952.1 or AAN55162.2.
- H2O + ala-L-asp-L ⇌ L-Alanine + L-Aspartate in the cytosol_0. aminopeptidase (EC 3.4.13.18), encoded by AAN54682.1 or (AAN54433.1 or AAN54033.1) or (AAN54131.1 or AAN55630.1) or AAN55162.2 or AAN53952.1 or AAN55162.2.
- H2O + Ala-His ⇌ L-Alanine + L-Histidine in the cytosol_0. aminopeptidase (EC 3.4.13.18), encoded by AAN54682.1 or (AAN54033.1 or AAN54433.1) or (AAN54131.1 or AAN55630.1) or AAN55162.2 or AAN53952.1 or AAN55162.2.
- H2O + H+ + met-L-ala-L ⇌ L-Alanine + L-Methionine in the cytosol_0. methionyl aminopeptidase, encoded by AAN54682.1 or (AAN54433.1 or AAN54033.1) or (AAN54131.1 or AAN55630.1) or AAN55162.2 or AAN53952.1 or AAN55162.2.
- H2O + 2 NAD + L-Histidinol ⇌ 2 NADH + 3 H+ + L-Histidine in the cytosol_0. L-Histidinol:NAD+ oxidoreductase (EC 1.1.1.23), encoded by AAN55120.1.
- H2O + Gly-Leu ⇌ Glycine + L-Leucine in the cytosol_0. Gly-Leu aminopeptidase (EC 3.4.11.2), encoded by AAN54682.1 or (AAN54033.1 or AAN54433.1) or (AAN54131.1 or AAN55630.1) or AAN55162.2 or AAN53952.1 or AAN55162.2.
- H2O + Glycodeoxycholate ⇌ Glycine + Deoxycholate in the cytosol_0. Glycodeoxycholate amidohydrolase (EC 3.5.1.24), encoded by AAN53678.1.
- H2O + gly-asn-L ⇌ Glycine + L-Asparagine in the cytosol_0. methionyl aminopeptidase, encoded by AAN54682.1 or (AAN54433.1 or AAN54033.1) or (AAN55630.1 or AAN54131.1) or AAN55162.2 or AAN53952.1 or AAN55162.2.
- H2O + Taurodeoxycholate ⇌ Taurine + Deoxycholate in the cytosol_0. Taurodeoxycholate amidohydrolase (EC 3.5.1.24), encoded by AAN53678.1.
- ATP + L-Tyrosine + L-Cysteine + 1-deoxy-D-xylulose5-phosphate → H2O + CO2 + PPi + AMP + L-Alanine + 2 H+ + 4-Methyl-5--2-phosphoethyl-thiazole + 4-Hydroxy-benzylalcohol in the cytosol_0. thiazole phosphate synthesis, encoded by AAN55476.1 and AAN57380.1 and unknown genes.
- Succinate + H+ + Cystathionine ⇌ L-Cysteine + O-Succinyl-L-homoserine in the cytosol_0. O-Succinyl-L-homoserine succinate-lyase (adding cysteine) (EC 2.5.1.48), encoded by AAN57030.1.
- O2 + L-Phenylalanine + Tetrahydrobiopterin → L-Tyrosine + 4a-Hydroxytetrahydrobiopterin in the cytosol_0. L phenylalanine tetrahydrobiopterin oxygen oxidoreductase4 hydroxylating (EC 1.14.16.1), encoded by AAN54721.1.
- 4a-Hydroxytetrahydrobiopterin ⇌ H2O + Dihydrobiopterin in the cytosol_0. 4a-hydroxytetrahydrobiopterin hydro-lyase (EC 4.2.1.96), encoded by AAN54722.1.
- ATP + CoA + fa6 → PPi + AMP + fa6coa in the cytosol_0. FACOAL160(ISO) (EC 6.2.1.3), encoded by AAN53162.2 or AAN56649.1 or AAN55611.1 or AAN53440.1 or AAN55022.1.
- Glycerol-3-phosphate + fa6coa → CoA + 1-isohexadecanoyl-sn-glycerol 3-phosphate in the cytosol_0. isohexadecanoyl-glycerol-3-phosphate O-acyltransferase (EC 2.3.1.15), encoded by AAN57562.1.
- CoA + 2 H+ + 14-methyl-pentadecanoyl-ACP ⇌ fa6coa + ACP in the cytosol_0. 14-methyl-pentadecanoyl-ACP:[acyl-carrier-protein] transferase (EC 2.3.1.0), encoded by AAN55802.1.
- CoA + Myristoyl-ACP ⇌ Myristoyl-CoA + ACP in the cytosol_0. Acyl carrier protein acetyltransferase, encoded by AAN55802.1.
- Glycerol-3-phosphate + Myristoyl-CoA → CoA + 1-tetradecanoyl-sn-glycerol 3-phosphate in the cytosol_0. myristoyl-glycerol-3-phosphate O-acyltransferase (EC 2.3.1.15), encoded by AAN57562.1.
- H2O + 1-tetradecanoyl-sn-glycerol 3-phosphate ⇌ H+ + Glycerol-3-phosphate + Myristic acid in the cytosol_0. Lysophospholipase L1 (2-acylglycerophosphotidate, n-C14:0) (periplasm) (EC 3.1.1.5), encoded by AAN57692.1.
- Glycerol-3-phosphate + CDP-1,2-diisopentadecanoylglycerol ⇌ CMP + Diisopentadecanoylphosphatidylglycerophosphate in the cytosol_0. isopentadecanoyl-CDPdiacylglycerol:sn-glycerol-3-phosphate 3-phosphatidyltransferase (EC 2.7.8.5), encoded by AAN54914.1.
- H2O + Diisopentadecanoylphosphatidylglycerophosphate → Phosphate + H+ + Diisopentadecanoylphosphatidylglycerol in the cytosol_0. isopentadecanoyl-Phosphatidylglycerophosphate phosphohydrolase (EC 3.1.3.27), encoded by AAN56456.1 or AAN57303.1.
- Glycerol-3-phosphate + fa4coa → CoA + 1-anteisopentadecanoyl-sn-glycerol 3-phosphate in the cytosol_0. anteisopentadecanoyl-glycerol-3-phosphate O-acyltransferase (EC 2.3.1.15), encoded by AAN57562.1.
- Glycerol-3-phosphate + fa11coa → CoA + 1-isoheptadecanoyl-sn-glycerol 3-phosphate in the cytosol_0. isoheptadecanoyl-glycerol-3-phosphate O-acyltransferase (EC 2.3.1.15), encoded by AAN57562.1.
- 1-isoheptadecanoyl-sn-glycerol 3-phosphate + fa11coa → 1,2-diisoheptadecanoyl-sn-glycerol 3-phosphate + H+ + CoA in the cytosol_0. isoheptadecanoyl-1-acylglycerol-3-phosphate O-acyltransferase (EC 2.3.1.51), encoded by unknown gene.
- ATP + 1,2-Diisoheptadecanoyl-sn-glycerol ⇌ ADP + 1,2-diisoheptadecanoyl-sn-glycerol 3-phosphate in the cytosol_0. isoheptadecanoyl-Diacylglycerol kinase (EC 2.7.1.107), encoded by AAN55245.2.
- CTP + 1,2-diisoheptadecanoyl-sn-glycerol 3-phosphate ⇌ PPi + H+ + CDP-1,2-diisoheptadecanoylglycerol in the cytosol_0. isoheptadecanoyl-phosphatidate cytidylyltransferase (EC 2.7.7.41), encoded by AAN54689.2.
- L-Serine + CDP-1,2-diisoheptadecanoylglycerol → CMP + 2 H+ + Diisoheptadecanoylphosphatidylserine in the cytosol_0. isoheptadecanoyl-CDPdiacylglycerol-serine O-phosphatidyltransferase (EC 2.7.8.8), encoded by AAN55424.1 or AAN56564.1.
- 2 H+ + Diisoheptadecanoylphosphatidylserine ⇌ CO2 + Diisoheptadecanoylphosphatidylethanolamine in the cytosol_0. isoheptadecanoyl-phosphatidylserine decarboxylase (EC 4.1.1.65), encoded by AFV73516.1.
- Glycerol-3-phosphate + CDP-1,2-diisoheptadecanoylglycerol ⇌ CMP + Diisoheptadecanoylphosphatidylglycerophosphate in the cytosol_0. isoheptadecanoyl-CDPdiacylglycerol:sn-glycerol-3-phosphate 3-phosphatidyltransferase (EC 2.7.8.5), encoded by AAN54914.1.
- H2O + Diisoheptadecanoylphosphatidylglycerophosphate → Phosphate + H+ + Diisoheptadecanoylphosphatidylglycerol in the cytosol_0. isoheptadecanoyl-Phosphatidylglycerophosphate phosphohydrolase (EC 3.1.3.27), encoded by AAN56456.1 or AAN57303.1.
- 2 Diisoheptadecanoylphosphatidylglycerol → Glycerol + Isoheptadecanoylcardiolipin (B. subtilis) in the cytosol_0. isoheptadecanoyl-cardiolipin synthase, encoded by unknown gene.
- H2O + Glycerol 2-phosphate ⇌ Phosphate + H+ + Glycerol in the cytosol_0. Glycerol-2-phosphate phosphohydrolase (EC 3.1.3.19), encoded by AAN53513.1.
- H2O + 2-dodecanoyl-sn-glycerol 3-phosphate ⇌ 2 H+ + Glycerol-3-phosphate + ddca in the cytosol_0. Lysophospholipase L2 (2-acylglycerophosphotidate, n-C12:0) (EC 3.1.1.5), encoded by AAN57692.1.
- H2O + 1-dodecanoyl-sn-glycerol 3-phosphate ⇌ H+ + Glycerol-3-phosphate + ddca in the cytosol_0. Lysophospholipase L1 (2-acylglycerophosphotidate, n-C12:0) (periplasm) (EC 3.1.1.5), encoded by AAN57692.1.
- H2O + 2-octadec-11-enoyl-sn-glycerol 3-phosphate ⇌ 2 H+ + Glycerol-3-phosphate + octadecenoate in the cytosol_0. Lysophospholipase L2 (2-acylglycerophosphotidate, n-C18:1) (EC 3.1.1.5), encoded by AAN57692.1.
- H2O + 1-octadec-11-enoyl-sn-glycerol 3-phosphate ⇌ 2 H+ + Glycerol-3-phosphate + octadecenoate in the cytosol_0. Lysophospholipase L1 (2-acylglycerophosphotidate, n-C18:1) (periplasm) (EC 3.1.1.5), encoded by AAN57692.1.
- Glycerol-3-phosphate + CDP-1,2-dianteisopentadecanoylglycerol ⇌ CMP + Dianteisopentadecanoylphosphatidylglycerophosphate in the cytosol_0. anteisopentadecanoyl-CDPdiacylglycerol:sn-glycerol-3-phosphate 3-phosphatidyltransferase (EC 2.7.8.5), encoded by AAN54914.1.
- H2O + Dianteisopentadecanoylphosphatidylglycerophosphate → Phosphate + H+ + Dianteisopentadecanoylphosphatidylglycerol in the cytosol_0. anteisopentadecanoyl-Phosphatidylglycerophosphate phosphohydrolase (EC 3.1.3.27), encoded by AAN56456.1 or AAN57303.1.
- H2O + 1-hexadecanoyl-sn-glycerol 3-phosphate ⇌ 2 H+ + Glycerol-3-phosphate + Palmitate in the cytosol_0. Lysophospholipase L1 (2-acylglycerophosphotidate, n-C16:0) (periplasm) (EC 3.1.1.5), encoded by AAN57692.1.
- H+ + Glycerol-3-phosphate + Octadecanoyl-ACP → ACP + 1-octadecanoyl-sn-glycerol 3-phosphate in the cytosol_0. glycerol-3-phosphate acyltransferase (C18:0) (EC 2.3.1.15), encoded by AAN57562.1.
- CoA + H+ + Octodecanoyl-ACP ⇌ strcoa + ACP in the cytosol_0. stearyl-ACP:[acyl-carrier-protein] transferase (EC 2.3.1.3), encoded by AAN55802.1.
- CoA + 2 H+ + 13-methyl-tetra-decanoyl-ACP ⇌ fa3coa + ACP in the cytosol_0. 13-methyl-tetra-decanoyl-ACP:[acyl-carrier-protein] transferase (EC 2.3.1.0), encoded by AAN55802.1.
- Glycerol-3-phosphate + fa3coa → CoA + 1-isopentadecanoyl-sn-glycerol 3-phosphate in the cytosol_0. isopentadecanoyl-glycerol-3-phosphate O-acyltransferase (EC 2.3.1.15), encoded by AAN57562.1.
- 2-Methylbutyryl-CoA + ACP ⇌ CoA + H+ + 2-methylbutyryl-ACP in the cytosol_0. 2-methylbutanoyl-CoA:[acyl-carrier-protein] transferase (EC 2.3.1.0), encoded by AAN55802.1.
- Malonyl-acyl-carrierprotein- + 2-methylbutyryl-ACP → CO2 + ACP + 4-methyl-3-oxo-hexanoyl-ACP in the cytosol_0. 4-methyl-3-oxo-hexanoyl-ACP:malonyl-[acyl-carrier-protein] C-acyltransferase (decarboxylating) (EC 2.3.1.0), encoded by (AAN55803.1 or AAN55869.1) and AAN55799.1.
- Isobutyryl-CoA + ACP ⇌ CoA + H+ + isobutyryl-ACP in the cytosol_0. 2-methylpropionyl-CoA:[acyl-carrier-protein] transferase (EC 2.3.1.0), encoded by AAN55802.1.
- Malonyl-acyl-carrierprotein- + isobutyryl-ACP → CO2 + ACP + 4-methyl-3-oxo-pentanoyl-ACP in the cytosol_0. 2-methylpropionyl-ACP:malonyl-[acyl-carrier-protein] C-acyltransferase (decarboxylating) (EC 2.3.1.0), encoded by AAN55799.1 and (AAN55803.1 or AAN55869.1).
- CoA + 2 H+ + 14-methyl-hexa-decanoyl-ACP ⇌ fa12coa + ACP in the cytosol_0. 14-methyl-hexa-decanoyl-ACP:[acyl-carrier-protein] transferase (EC 2.3.1.0), encoded by AAN55802.1.
- Glycerol-3-phosphate + fa12coa → CoA + 1-anteisoheptadecanoyl-sn-glycerol 3-phosphate in the cytosol_0. anteisoheptadecanoyl-glycerol-3-phosphate O-acyltransferase (EC 2.3.1.15), encoded by AAN57562.1.
- fa12coa + 1-anteisoheptadecanoyl-sn-glycerol 3-phosphate → 1,2-dianteisoheptadecanoyl-sn-glycerol 3-phosphate + CoA + H+ in the cytosol_0. anteisoheptadecanoyl-1-acylglycerol-3-phosphate O-acyltransferase (EC 2.3.1.51), encoded by unknown gene.
- ATP + 1,2-Dianteisoheptadecanoyl-sn-glycerol ⇌ ADP + 1,2-dianteisoheptadecanoyl-sn-glycerol 3-phosphate in the cytosol_0. anteisoheptadecanoyl-Diacylglycerol kinase (EC 2.7.1.107), encoded by AAN55245.2.
- CTP + 1,2-dianteisoheptadecanoyl-sn-glycerol 3-phosphate ⇌ PPi + H+ + CDP-1,2-dianteisoheptadecanoylglycerol in the cytosol_0. anteisoheptadecanoyl-phosphatidate cytidylyltransferase (EC 2.7.7.41), encoded by AAN54689.2.
- L-Serine + CDP-1,2-dianteisoheptadecanoylglycerol → CMP + 2 H+ + Dianteisoheptadecanoylphosphatidylserine in the cytosol_0. anteisoheptadecanoyl-CDPdiacylglycerol-serine O-phosphatidyltransferase (EC 2.7.8.8), encoded by AAN56564.1 or AAN55424.1.
- 2 H+ + Dianteisoheptadecanoylphosphatidylserine ⇌ CO2 + Dianteisoheptadecanoylphosphatidylethanolamine in the cytosol_0. anteisoheptadecanoyl-phosphatidylserine decarboxylase (EC 4.1.1.65), encoded by AFV73516.1.
- Glycerol-3-phosphate + CDP-1,2-dianteisoheptadecanoylglycerol ⇌ CMP + Dianteisoheptadecanoylphosphatidylglycerophosphate in the cytosol_0. anteisoheptadecanoyl-CDPdiacylglycerol:sn-glycerol-3-phosphate 3-phosphatidyltransferase (EC 2.7.8.5), encoded by AAN54914.1.
- H2O + Dianteisoheptadecanoylphosphatidylglycerophosphate → Phosphate + H+ + Dianteisoheptadecanoylphosphatidylglycerol in the cytosol_0. anteisoheptadecanoyl-Phosphatidylglycerophosphate phosphohydrolase (EC 3.1.3.27), encoded by AAN56456.1 or AAN57303.1.
- 2 Dianteisoheptadecanoylphosphatidylglycerol → Glycerol + Anteisoheptadecanoylcardiolipin (B. subtilis) in the cytosol_0. anteisoheptadecanoyl-cardiolipin synthase, encoded by unknown gene.
- CoA + 2 H+ + 12-methyl-tetra-decanoyl-ACP ⇌ fa4coa + ACP in the cytosol_0. 12-methyl-tetra-decanoyl-ACP:[acyl-carrier-protein] transferase (EC 2.3.1.0), encoded by AAN55802.1.
- CoA + 2 H+ + 12-methyl-tridecanoyl-ACP ⇌ fa1coa + ACP in the cytosol_0. 12-methyl-tridecanoyl-ACP:[acyl-carrier-protein] transferase (EC 2.3.1.0), encoded by AAN55802.1.
- Glycerol-3-phosphate + fa1coa → CoA + 1-isotetradecanoyl-sn-glycerol 3-phosphate in the cytosol_0. isotetradecanoyl-glycerol-3-phosphate O-acyltransferase (EC 2.3.1.15), encoded by AAN57562.1.
- CoA + 2 H+ + 15-methyl-hexa-decanoyl-ACP ⇌ fa11coa + ACP in the cytosol_0. 15-methyl-hexa-decanoyl-ACP:[acyl-carrier-protein] transferase (EC 2.3.1.0), encoded by AAN55802.1.
- Isovaleryl-CoA + ACP ⇌ CoA + H+ + isovaleryl-ACP in the cytosol_0. 3-methylbutanoyl-CoA:[acyl-carrier-protein] transferase (EC 2.3.1.0), encoded by AAN55802.1.
- Malonyl-acyl-carrierprotein- + isovaleryl-ACP → CO2 + ACP + 5-methyl-3-oxo-hexanoyl-ACP in the cytosol_0. 3-methylbutanoyl-ACP:malonyl-[acyl-carrier-protein] C-acyltransferase (decarboxylating) (EC 2.3.1.0), encoded by (AAN55803.1 or AAN55869.1) and AAN55799.1.
- 2 NADP + ACP + Myristoyl-ACP + CO2 + H2O → Dodecanoyl-ACP + 2 H+ + Malonyl-acyl-carrierprotein- + 2 NADPH in the cytosol_0. fatty-acyl-ACP synthase (n-C14:0ACP), mitochondrial, encoded by unknown gene.
- Glycerol-3-phosphate + Dodecanoyl-ACP → ACP + 1-dodecanoyl-sn-glycerol 3-phosphate in the cytosol_0. glycerol-3-phosphate acyltransferase (C12:0) (EC 2.3.1.15), encoded by AAN57562.1.
- Malonyl-acyl-carrierprotein- + 7-methyl-octanoyl-ACP → CO2 + ACP + 9-methyl-3-oxo-decanoyl-ACP in the cytosol_0. 7-methyl-octanoyl-ACP:malonyl-[acyl-carrier-protein] C-acyltransferase (decarboxylating) (EC 2.3.1.0), encoded by (AAN55869.1 or AAN55803.1) and AAN55799.1.
- H+ + NADPH + 9-methyl-3-oxo-decanoyl-ACP → 9-methyl-3-hydroxy-decanoyl-ACP + NADP in the cytosol_0. 9-methyl-3-oxo-decanoyl-ACP:NADP+ oxidoreductase (EC 1.1.1.0), encoded by unknown gene.
- 9-methyl-3-hydroxy-decanoyl-ACP → 9-methyl-trans-dec-2-enoyl-ACP + H2O in the cytosol_0. 9-methyl-3-hydroxy-decanoyl-ACP hydro-lyase (EC 4.2.1.0), encoded by unknown gene.
- H+ + 9-methyl-trans-dec-2-enoyl-ACP + NADH → 9-methyl-decanoyl-ACP + NAD in the cytosol_0. 9-methyl-trans-dec-2-enoyl-ACP:NAD+ oxidoreductase (A-specific) (EC 1.3.1.0), encoded by unknown gene.
- Malonyl-acyl-carrierprotein- + 9-methyl-decanoyl-ACP → CO2 + ACP + 11-methyl-3-oxo-dodecanoyl-ACP in the cytosol_0. 9-methyl-decanoyl-ACP:malonyl-[acyl-carrier-protein] C-acyltransferase (decarboxylating) (EC 2.3.1.0), encoded by (AAN55803.1 or AAN55869.1) and AAN55799.1.
- 11-methyl-3-oxo-dodecanoyl-ACP + NADPH + H+ → NADP + 11-methyl-3-hydroxy-dodecanoyl-ACP in the cytosol_0. 11-methyl-3-oxo-dodecanoyl-ACP:NADP+ oxidoreductase (EC 1.1.1.0), encoded by unknown gene.
- 11-methyl-3-hydroxy-dodecanoyl-ACP → H2O + 11-methyl-trans-dodec-2-enoyl-ACP in the cytosol_0. 11-methyl-3-hydroxy-dodecanoyl-ACP hydro-lyase (EC 4.2.1.0), encoded by unknown gene.
- H+ + 11-methyl-trans-dodec-2-enoyl-ACP + NADH → NAD + 11-methyl-dodecanoyl-ACP in the cytosol_0. 11-methyl-trans-dodec-2-enoyl-ACP:NAD+ oxidoreductase (A-specific) (EC 1.3.1.0), encoded by unknown gene.
- Malonyl-acyl-carrierprotein- + 11-methyl-dodecanoyl-ACP → CO2 + ACP + 13-methyl-3-oxo-tetra-decanoyl-ACP in the cytosol_0. 11-methyl-dodecanoyl-ACP:malonyl-[acyl-carrier-protein] C-acyltransferase (decarboxylating) (EC 2.3.1.0), encoded by AAN55799.1 and (AAN55803.1 or AAN55869.1).
- 13-methyl-3-oxo-tetra-decanoyl-ACP + H+ + NADPH → 13-methyl-3-hydroxy-tetra-decanoyl-ACP + NADP in the cytosol_0. 13-methyl-3-oxo-tetra-decanoyl-ACP:NADP+ oxidoreductase (EC 1.1.1.0), encoded by unknown gene.
- 13-methyl-3-hydroxy-tetra-decanoyl-ACP → H2O + 13-methyl-trans-tetra-dec-2-enoyl-ACP in the cytosol_0. 13-methyl-3-hydroxy-tetra-decanoyl-ACP hydro-lyase (EC 4.2.1.0), encoded by unknown gene.
- NADH + 13-methyl-trans-tetra-dec-2-enoyl-ACP + H+ → NAD + 13-methyl-tetra-decanoyl-ACP in the cytosol_0. 13-methyl-trans-tetra-dec-2-enoyl-ACP:NAD+ oxidoreductase (A-specific) (EC 1.3.1.0), encoded by unknown gene.
- Malonyl-acyl-carrierprotein- + 13-methyl-tetra-decanoyl-ACP → CO2 + ACP + 15-methyl-3-oxo-hexa-decanoyl-ACP in the cytosol_0. 13-methyl-tetra-decanoyl-ACP:malonyl-[acyl-carrier-protein] C-acyltransferase (decarboxylating) (EC 2.3.1.0), encoded by (AAN55803.1 or AAN55869.1) and AAN55799.1.
- 15-methyl-3-oxo-hexa-decanoyl-ACP + H+ + NADPH → NADP + 15-methyl-3-hydroxy-hexa-decanoyl-ACP in the cytosol_0. 15-methyl-3-oxo-hexa-decanoyl-ACP:NADP+ oxidoreductase (EC 1.1.1.0), encoded by unknown gene.
- 15-methyl-3-hydroxy-hexa-decanoyl-ACP → H2O + 15-methyl-trans-hexa-dec-2-enoyl-ACP in the cytosol_0. 15-methyl-3-hydroxy-hexa-decanoyl-ACP hydro-lyase (EC 4.2.1.0), encoded by unknown gene.
- H+ + NADH + 15-methyl-trans-hexa-dec-2-enoyl-ACP → 15-methyl-hexa-decanoyl-ACP + NAD in the cytosol_0. 15-methyl-trans-hexa-dec-2-enoyl-ACP:NAD+ oxidoreductase (A-specific) (EC 1.3.1.0), encoded by unknown gene.
- Malonyl-acyl-carrierprotein- + 6-methyl-octanoyl-ACP → CO2 + ACP + 8-methyl-3-oxo-decanoyl-ACP in the cytosol_0. 6-methyl-octanoyl-ACP:malonyl-[acyl-carrier-protein] C-acyltransferase (decarboxylating) (EC 2.3.1.0), encoded by AAN55799.1 and (AAN55803.1 or AAN55869.1).
- 8-methyl-3-oxo-decanoyl-ACP + H+ + NADPH → 8-methyl-3-hydroxy-decanoyl-ACP + NADP in the cytosol_0. 8-methyl-3-oxo-decanoyl-ACP:NADP+ oxidoreductase (EC 1.1.1.0), encoded by unknown gene.
- 8-methyl-3-hydroxy-decanoyl-ACP → H2O + 8-methyl-trans-dec-2-enoyl-ACP in the cytosol_0. 8-methyl-3-hydroxy-decanoyl-ACP hydro-lyase (EC 4.2.1.0), encoded by unknown gene.
- H+ + NADH + 8-methyl-trans-dec-2-enoyl-ACP → 8-methyl-decanoyl-ACP + NAD in the cytosol_0. 8-methyl-trans-dec-2-enoyl-ACP:NAD+ oxidoreductase (A-specific) (EC 1.3.1.0), encoded by unknown gene.
- Malonyl-acyl-carrierprotein- + 8-methyl-decanoyl-ACP → CO2 + ACP + 10-methyl-3-oxo-dodecanoyl-ACP in the cytosol_0. 8-methyl-decanoyl-ACP:malonyl-[acyl-carrier-protein] C-acyltransferase (decarboxylating) (EC 2.3.1.0), encoded by (AAN55869.1 or AAN55803.1) and AAN55799.1.
- H+ + NADPH + 10-methyl-3-oxo-dodecanoyl-ACP → 10-methyl-3-hydroxy-dodecanoyl-ACP + NADP in the cytosol_0. 10-methyl-3-oxo-dodecanoyl-ACP:NADP+ oxidoreductase (EC 1.1.1.0), encoded by unknown gene.
- 10-methyl-3-hydroxy-dodecanoyl-ACP → 10-methyl-trans-dodec-2-enoyl-ACP + H2O in the cytosol_0. 10-methyl-3-hydroxy-dodecanoyl-ACP hydro-lyase (EC 4.2.1.0), encoded by unknown gene.
- 10-methyl-trans-dodec-2-enoyl-ACP + H+ + NADH → 10-methyl-dodecanoyl-ACP + NAD in the cytosol_0. 10-methyl-trans-dodec-2-enoyl-ACP:NAD+ oxidoreductase (A-specific) (EC 1.3.1.0), encoded by unknown gene.
- Malonyl-acyl-carrierprotein- + 10-methyl-dodecanoyl-ACP → CO2 + ACP + 12-methyl-3-oxo-tetra-decanoyl-ACP in the cytosol_0. 10-methyl-dodecanoyl-ACP:malonyl-[acyl-carrier-protein] C-acyltransferase (decarboxylating) (EC 2.3.1.0), encoded by AAN55799.1 and (AAN55803.1 or AAN55869.1).
- 12-methyl-3-oxo-tetra-decanoyl-ACP + H+ + NADPH → 12-methyl-3-hydroxy-tetra-decanoyl-ACP + NADP in the cytosol_0. 12-methyl-3-oxo-tetra-decanoyl-ACP:NADP+ oxidoreductase (EC 1.1.1.0), encoded by unknown gene.
- 12-methyl-3-hydroxy-tetra-decanoyl-ACP → 12-methyl-trans-tetra-dec-2-enoyl-ACP + H2O in the cytosol_0. 12-methyl-3-hydroxy-tetra-decanoyl-ACP hydro-lyase (EC 4.2.1.0), encoded by unknown gene.
- NADH + 12-methyl-trans-tetra-dec-2-enoyl-ACP + H+ → NAD + 12-methyl-tetra-decanoyl-ACP in the cytosol_0. 12-methyl-trans-tetra-dec-2-enoyl-ACP:NAD+ oxidoreductase (A-specific) (EC 1.3.1.0), encoded by unknown gene.
- Malonyl-acyl-carrierprotein- + 12-methyl-tetra-decanoyl-ACP → CO2 + ACP + 14-methyl-3-oxo-hexa-decanoyl-ACP in the cytosol_0. 12-methyl-tetra-decanoyl-ACP:malonyl-[acyl-carrier-protein] C-acyltransferase (decarboxylating) (EC 2.3.1.0), encoded by AAN55799.1 and (AAN55869.1 or AAN55803.1).
- NADPH + H+ + 14-methyl-3-oxo-hexa-decanoyl-ACP → NADP + 14-methyl-3-hydroxy-hexa-decanoyl-ACP in the cytosol_0. 14-methyl-3-oxo-hexa-decanoyl-ACP:NADP+ oxidoreductase (EC 1.1.1.0), encoded by unknown gene.
- 14-methyl-3-hydroxy-hexa-decanoyl-ACP → 14-methyl-trans-hexa-dec-2-enoyl-ACP + H2O in the cytosol_0. 14-methyl-3-hydroxy-hexa-decanoyl-ACP hydro-lyase (EC 4.2.1.0), encoded by unknown gene.
- NADH + 14-methyl-trans-hexa-dec-2-enoyl-ACP + H+ → NAD + 14-methyl-hexa-decanoyl-ACP in the cytosol_0. 14-methyl-trans-hexa-dec-2-enoyl-ACP:NAD+ oxidoreductase (A-specific) (EC 1.3.1.0), encoded by unknown gene.
- Malonyl-acyl-carrierprotein- + 4-methyl-pentanoyl-ACP → CO2 + ACP + 6-methyl-3-oxo-heptanoyl-ACP in the cytosol_0. 4-methyl-pentanoyl-ACP:malonyl-[acyl-carrier-protein] C-acyltransferase (decarboxylating) (EC 2.3.1.0), encoded by AAN55799.1 and (AAN55803.1 or AAN55869.1).